A KEGG organism pathway
Organism: Streptomyces malaysiensis subsp. malaysiensis DSM 4137 (Prokaryotes > Bacteria > Actinomycetota > Streptomyces)
Projected from a reference pathway through KEGG orthologs, so not all of it need apply to this organism.

[Genes]
  SMALA_1969: anthranilate synthase component I [K01657; EC 4.1.3.27]
  SMALA_1616: phospho-2-dehydro-3-deoxyheptonate aldolase [K01626; EC 2.5.1.54]
  SMALA_5797: phospho-2-dehydro-3-deoxyheptonate aldolase [K01626; EC 2.5.1.54]
  SMALA_1282: phospho-2-dehydro-3-deoxyheptonate aldolase [K01626; EC 2.5.1.54]
  SMALA_2051: phospho-2-dehydro-3-deoxyheptonate aldolase [K01626; EC 2.5.1.54]
  SMALA_2052: anthranilate/para-aminobenzoate synthase component I [K13063; EC 2.6.1.86]
  SMALA_5773: turgor pressure regulator [K07667]
  SMALA_3593: glutamate decarboxylase beta [K01580; EC 4.1.1.15]
  SMALA_0674: ABC transporter binding protein [K02055]
  SMALA_8260: substrate-binding transport protein [K02055]
  SMALA_0672: ABC transporter permease protein [K02053]
  SMALA_7654: polyamine ABC transporter (permease) [K02053]
  SMALA_8262: putative ABC transporter integral membrane subunit [K02053]
  SMALA_0673: ABC transporter permease protein [K02054]
  SMALA_7655: ABC transporter (permease) [K02054]
  SMALA_8261: putative ABC trasnporter integral membrane subunit [K02054]
  SMALA_0675: spermidine/putrescine ABC transporter ATPase [K02052]
  SMALA_8263: ABC transporter ATP-binding subunit [K02052]
  SMALA_1933: branched chain amino acid binding protein [K01999]
  SMALA_3388: lipoprotein [K01999]
  SMALA_1934: branched chain amino acid transport permease [K01997]
  SMALA_1935: putative ABC transporter integral membrane subunit [K01998]
  SMALA_1936: putative ABC transporter ATP-binding subunit [K01995]
  SMALA_1937: putative ABC transporter ATP-binding subunit [K01996]
  SMALA_2158: beta-lactamase domain protein [K13075; EC 3.1.1.81]
  SMALA_2404: pectate lyase A [K01728; EC 4.2.2.2]
  SMALA_5412: thermolysin metallopeptidase [K20273]
  SMALA_3484: bacillolysin [K20273]
  SMALA_0959: nematocidal protein AidA [K20275]
  SMALA_1607: AMP-dependent synthetase and ligase [K01897; EC 6.2.1.3]
  SMALA_0717: long-chain fatty acid ligase [K01897; EC 6.2.1.3]
  SMALA_0726: fatty-acid CoA ligase FadD4 [K01897; EC 6.2.1.3]
  SMALA_1312: AMP-dependent synthetase and ligase [K01897; EC 6.2.1.3]
  SMALA_0325: AMP-dependent synthetase and ligase [K01897; EC 6.2.1.3]
  SMALA_1255: AMP-dependent synthetase and ligase [K01897; EC 6.2.1.3]
  SMALA_2065: AMP-dependent synthetase and ligase [K01897; EC 6.2.1.3]
  SMALA_6175: putative long chain fatty acid:CoA ligase [K01897; EC 6.2.1.3]
  SMALA_2571: putative long chain fatty acid:CoA ligase [K01897; EC 6.2.1.3]
  SMALA_4958: AMP-dependent synthetase and ligase [K01897; EC 6.2.1.3]
  SMALA_2700: putative guanidinobutanoate:CoASH ligase [K01897; EC 6.2.1.3]
  SMALA_7500: 4-guanidinobutanoate:CoA ligase [K01897; EC 6.2.1.3]
  SMALA_8505: hypothetical protein [K01897; EC 6.2.1.3]
  SMALA_3683: Crp/Fnr family transcriptional regulator [K10914]
  SMALA_4436: transcriptional regulator, Crp/Fnr family [K10914]
  SMALA_5848: Crp/Fnr family transcriptional regulator [K10914]
  SMALA_0561: secreted beta-mannosidase [K01218; EC 3.2.1.78]
  SMALA_2336: GTP cyclohydrolase II [K01497; EC 3.5.4.25]
  SMALA_2335: NB-ARC domain-containing protein [K20332]
  SMALA_2334: serine/threonine kinase [K20333]
  SMALA_6574: riboflavin-specific deaminase [K11752; EC 3.5.4.26, 1.1.1.193]
  SMALA_5066: putative peptide ABC transporter substrate-binding protein [K15580]
  SMALA_5051: putative peptide ABC transporter substrate-binding protein [K15580]
  SMALA_5065: peptide ABC transporter permease protein [K15581]
  SMALA_5052: peptide ABC transporter permease protein [K15581]
  SMALA_5053: ABC peptide transporter, permease component [K15582]
  SMALA_5064: putative peptide ABC transporter permease protein [K15582]
  SMALA_5054: oligopeptide ABC transporter ATP-binding protein [K15583]
  SMALA_5063: oligopeptide ABC transporter ATP-binding protein [K15583]
  SMALA_5055: putative peptide ABC transporter ATP-binding protein [K10823]
  SMALA_5062: oligopeptide ABC transporter ATP-binding protein [K10823]
  SMALA_2971: bacteriocin/lantibiotic ABC transporter [K20344]
  SMALA_1442: putative solute-binding transport lipoprotein [K02035]
  SMALA_1450: ABC transporter substrate-binding protein [K02035]
  SMALA_8295: peptide ABC transporter,substrate-binding protein [K02035]
  SMALA_5073: ABC transporter protein [K02035]
  SMALA_8036: ABC-type transporter, periplasmic component [K02035]
  SMALA_7532: putative ABC transporter periplasmic oligopeptide-binding protein [K02035]
  SMALA_6284: putative ABC transporter solute-binding protein [K02035]
  SMALA_7854: ABC transporter substrate-binding protein [K02035]
  SMALA_0846: extracellular solute-binding protein [K02035]
  SMALA_4714: hypothetical protein [K02035]
  SMALA_4787: ABC-transport protein, solute-binding component [K02035]
  SMALA_4825: putative peptide ABC transporter, substrate-binding protein [K02035]
  SMALA_5447: putative peptide transport system substrate-binding protein [K02035]
  SMALA_7728: ABC transporter solute binding lipoprotein [K02035]
  SMALA_5049: lipoprotein [K02035]
  SMALA_0176: extracellular solute-binding protein [K02035]
  SMALA_8427: ABC transporter, periplasmic substrate-binding protein [K02035]
  SMALA_1451: ABC peptide transporter, permease component [K02033]
  SMALA_8296: oligopeptide/dipeptide ABC transporter, permease protein [K02033]
  SMALA_5072: ABC transporter integral membrane protein [K02033]
  SMALA_8035: ABC-type transporter, permease component [K02033]
  SMALA_0845: putative oligopeptide ABC transporter integral membrane protein [K02033]
  SMALA_8428: ABC peptide transporter, permease component [K02033]
  SMALA_7531: ABC dipeptide transporter, permease component [K02033]
  SMALA_6285: putative ABC transporter permease protein [K02033]
  SMALA_7853: binding-protein-dependent transport systems membrane component [K02033]
  SMALA_4786: ABC-transport protein, inner membrane component [K02033]
  SMALA_4826: putative peptide ABC transporter, permease component [K02033]
  SMALA_5448: oligopeptide transport system integral membrane protein [K02033]
  SMALA_7727: oligopeptide ABC transporter integral membrane protein [K02033]
  SMALA_0177: ABC peptide transporter, permease component [K02033]
  SMALA_1452: ABC-type transporter, permease component [K02034]
  SMALA_8297: putative peptide ABC transporter, permease component [K02034]
  SMALA_5074: ABC transporter integral membrane protein [K02034]
  SMALA_8034: binding-protein-dependent transport systems inner membrane component [K02034]
  SMALA_0844: peptide ABC transporter, permease protein [K02034]
  SMALA_8429: ABC-type transporter, permease component [K02034]
  SMALA_7530: ABC dipeptide transporter, permease component [K02034]
  SMALA_6286: putative ABC transporter permease protein [K02034]
  SMALA_7852: binding-protein-dependent transport systems inner membrane component [K02034]
  SMALA_4785: oligopeptide/dipeptide ABC transporter, permease protein [K02034]
  SMALA_4827: oligopeptide ABC transporter, permease [K02034]
  SMALA_5446: oligopeptide transport integral membrane protein [K02034]
  SMALA_7726: oligopeptide ABC transporter integral membrane protein [K02034]
  SMALA_0178: putative ABC-transport protein, inner membrane component [K02034]
  SMALA_1453: putative peptide ABC transporter ATP-binding protein [K02031]
  SMALA_8298: peptide ABC transporter, ATP-binding protein [K02031]
  SMALA_5071: ABC transporter intracellular ATPase subunit [K02031]
  SMALA_8033: oligopeptide/dipeptide ABC transporter, ATPase subunit [K02031]
  SMALA_0843: ABC transporter ATP-binding protein [K02031]
  SMALA_8430: putative peptide ABC transporter ATP-binding protein [K02031]
  SMALA_6287: oligopeptide/dipeptide ABC transporter, ATPase subunit [K02031]
  SMALA_6288: putative ABC transporter, ATP-binding protein [K02031]
  SMALA_7851: putative oligopeptide ABC transporter ATP-binding protein [K02031]
  SMALA_4784: oligopeptide ABC transporter ATP-binding protein [K02031]
  SMALA_4828: peptide ABC transporter, ATP-binding protein [K02031]
  SMALA_5449: oligopeptide ABC transporter ATP-binding protein [K02031]
  SMALA_0179: oligopeptide ABC transporter ATP-binding protein [K02031]
  SMALA_7529: oligopeptide ABC transporter ATP-binding protein [K02031]
  SMALA_7725: oligopeptide ABC transporter ATP-binding protein [K02031]
  SMALA_4783: oligopeptide/dipeptide ABC transporter, ATPase subunit [K02032]
  SMALA_5450: oligopeptide ABC transporter ATP-binding protein [K02032]
  SMALA_7528: ABC oligopeptide transporter, ATP-binding protein [K02032]
  SMALA_7724: oligopeptide ABC transporter ATP-binding protein [K02032]
  SMALA_2950: 60 kDa inner membrane insertion protein [K03217]
  SMALA_3895: putative inner membrane protein translocase component YidC [K03217]
  SMALA_2431: bifunctional preprotein translocase subunit SecD/SecF [K12257]
  SMALA_1886: preprotein translocase, SecG subunit [K03075]
  SMALA_4466: preprotein translocase, SecY subunit [K03076]
  SMALA_6501: secreted protein [K03210]
  SMALA_3096: preprotein translocase subunit SecA [K03070; EC 7.4.2.8]
  SMALA_5550: signal recognition particle-docking protein FtsY [K03110]
  SMALA_5557: signal recognition particle protein [K03106; EC 3.6.5.4]
  SMALA_2879: putative acid phosphatase [K01114; EC 3.1.4.3]
  SMALA_0123: non-hemolytic phospholipase C precursor [K01114; EC 3.1.4.3]
  SMALA_8255: non-hemolytic phospholipase C precursor [K01114; EC 3.1.4.3]
  SMALA_8257: non-hemolytic phospholipase C precursor [K01114; EC 3.1.4.3]
  SMALA_2712: lantibiotic dehydratase-like [K20483; EC 3.13.2.4]
  SMALA_2711: lanthionine synthetase C-like [K20484; EC 3.13.2.4]

This pathway is Quorum sensing - Streptomyces malaysiensis subsp. malaysiensis DSM 4137.
KEGG pathway smal02024
Class: Cellular Processes > Cellular community - prokaryotes
